KBase model GCF_000215975.1: Alanine, aspartate and glutamate metabolism
Organism: Thermodesulfobacterium geofontis OPF15
8 reactions and 9 genes.
The model file names no subsystems; reactions are grouped by the subsystem or pathway that their identifiers have in BiGG, VMH, KEGG or MetaCyc, so a group may be only a fragment of its pathway.

- H2O + O2 + L-Aspartate => NH3 + H2O2 + Oxaloacetate in the cytosol. L-Aspartic acid:oxygen oxidoreductase (deaminating) (EC 1.4.3.16, 1.4.3.2), encoded by TOPB45_RS08300.
- 2-Oxoglutarate + L-Aspartate <=> L-Glutamate + Oxaloacetate in the cytosol. L-Aspartate:2-oxoglutarate aminotransferase (EC 2.6.1.1), encoded by TOPB45_RS08025 and TOPB45_RS03545 and TOPB45_RS06285.
- L-Glutamine + D-fructose-6-phosphate <=> L-Glutamate + D-Glucosamine phosphate in the cytosol. L-glutamine:D-fructose-6-phosphate isomerase (deaminating) (EC 2.6.1.16), encoded by TOPB45_RS07115.
- ATP + NH3 + L-Glutamate => ADP + Phosphate + L-Glutamine + H+ in the cytosol. L-Glutamate:ammonia ligase (ADP-forming) (EC 6.3.1.2), encoded by TOPB45_RS06495.
- NADP + 2 L-Glutamate <=> NADPH + 2-Oxoglutarate + L-Glutamine + H+ in the cytosol. L-Glutamate:NADP+ oxidoreductase (transaminating) (EC 1.4.1.13), encoded by TOPB45_RS06485.
- ATP + L-Aspartate + Citrulline <=> PPi + AMP + 2 H+ + L-Argininosuccinate in the cytosol. L-Citrulline:L-aspartate ligase (AMP-forming) (EC 6.3.4.5), encoded by TOPB45_RS02530.
- L-Argininosuccinate <=> L-Arginine + Fumarate in the cytosol. 2-(Nomega-L-arginino)succinate arginine-lyase (fumarate-forming) (EC 4.3.2.1), encoded by TOPB45_RS08340.
- ATP + NH3 + L-Aspartate => PPi + AMP + 2 H+ + L-Asparagine in the cytosol. L-Aspartate:ammonia ligase (AMP-forming) (EC 6.3.1.1, 6.3.5.4), no gene assigned.